Citrate cycle (TCA cycle) in [Eubacterium] sp. CAG:603 & sp.  2789STDY5608818 (metagenomic species pangenome msp_0493)
Subsystem of Gut microbiome atlas model msp_0493, a genome-scale metabolic model of [Eubacterium] sp. CAG:603 & sp.  2789STDY5608818 (metagenomic species pangenome msp_0493). It holds 11 reactions.
The model file names no subsystems; reactions are grouped by the subsystem or pathway that their identifiers have in BiGG, VMH, KEGG or MetaCyc, so a group may be only a fragment of its pathway.

1. Oxalosuccinate:NADP+ oxidoreductase (decarboxylating) (rxn00199), EC 1.1.1.42
   H+ + Oxalosuccinate → CO2 + 2-Oxoglutarate  (cytosol)

2. 2-oxoglutarate:ferredoxin oxidoreductase (decarboxylating) (rxn14048), EC 1.2.7.3
   CoA + 2-Oxoglutarate + 2 Oxidizedferredoxin → CO2 + 2 H+ + Succinyl-CoA + 2 Reducedferredoxin  (cytosol)

3. Succinate:CoA ligase (ADP-forming) (rxn00285), EC 6.2.1.4, 6.2.1.5
   ATP + CoA + Succinate ⇌ ADP + Phosphate + Succinyl-CoA  (cytosol)

4. (S)-malate:NAD+ oxidoreductase (rxn00248), EC 1.1.1.37
   NAD + L-Malate ⇌ NADH + Oxaloacetate + H+  (cytosol)

5. Pyruvate:carbon-dioxide ligase (ADP-forming) (rxn00250), EC 6.4.1.1
   ATP + Pyruvate + H2CO3 ⇌ ADP + Phosphate + Oxaloacetate + H+  (cytosol)

6. Citrate oxaloacetate-lyase ((pro-3S)-CH2COO- -> acetyl-CoA) (rxn00256), EC 2.3.3.1, 2.3.3.3, 4.1.3.7
   H2O + Acetyl-CoA + Oxaloacetate → CoA + H+ + Citrate  (cytosol)

7. citrate hydro-lyase (rxn00974), EC 4.2.1.3, 4.2.1.4
   Citrate ⇌ H2O + cis-Aconitate  (cytosol)

8. isocitrate hydro-lyase (rxn01388), EC 4.2.1.3
   Isocitrate ⇌ H2O + cis-Aconitate  (cytosol)

9. (S)-Malate hydro-lyase (rxn00799), EC 4.2.1.2
   L-Malate ⇌ H2O + Fumarate  (cytosol)

10. Succinate:ubiquinone oxidoreductase (rxn06109), EC 1.3.5.1
   Succinate + Q ⇌ Fumarate + QH2  (cytosol)

11. Isocitrate:NADP+ oxidoreductase (decarboxylating) (rxn01387), EC 1.1.1.42
   NADPH + H+ + Oxalosuccinate → NADP + Isocitrate  (cytosol)